Metabolism of xenobiotics by cytochrome P450 in Empedobacter brevis NBRC 14943 = ATCC 43319
Subsystem of 1218108.3 (emmamglass/ProbioticsAndWomensHealth), a genome-scale metabolic model of Empedobacter brevis NBRC 14943 = ATCC 43319. It holds 20 reactions and 5 genes.
The model file names no subsystems; reactions are grouped by the subsystem or pathway that their identifiers have in BiGG, VMH, KEGG or MetaCyc, so a group may be only a fragment of its pathway.
Identifiers like hsi:BOX17_13615 are KEGG genes, often of other species, which seem to stand in for this genome's matching genes.

1. glutathione-S-transferase (rxn16246_c), EC 2.5.1.18
   2,3-Epoxyaflatoxin B1 + GSH <=> Aflatoxin B1exo-8,9-epoxide-GSH  (cytosol)
   Genes: hsi:BOX17_13615 or mrm:A7982_02346

2. 1,1-Dichloroethylene-Epoxide:Glutathione S-(Chloroepoxyethyl)Transferase [2-(S-Glutathionyl)Acetyl-Chloride-Forming] (rxn04895_c), EC 2.5.1.18
   2,2-Dichlorooxirane + GSH <=> 2-(S-Glutathionyl)acetyl chloride + Cl- + H+  (cytosol)
   Genes: hsi:BOX17_13615 or mrm:A7982_02346

3. Trichloroethene:Glutathione S-(1,2-Dichlorovinyl)Transferase (rxn04903_c), EC 2.5.1.18
   TCE + GSH <=> DCVG + H+ + Cl-  (cytosol)
   Genes: hsi:BOX17_13615 or mrm:A7982_02346

4. 2-(S-Glutathionyl)Acetyl-Chloride:Glutathione 2-(S-Glutathionyl)Acetyltransferase (rxn07181_c), EC 2.5.1.18
   GSH + 2-(S-Glutathionyl)acetyl chloride <=> 2-(S-Glutathionyl)acetyl glutathione + H+ + Cl-  (cytosol)
   Genes: hsi:BOX17_13615 or mrm:A7982_02346

5. Chloroacetyl-Chloride:Glutathione S-Chloroacetyltransferase (rxn04896_c), EC 2.5.1.18
   Chloroacetyl chloride + GSH <=> S-(2-Chloroacetyl)glutathione + H+ + Cl-  (cytosol)
   Genes: hsi:BOX17_13615 or mrm:A7982_02346

6. 1-Nitro-5-Hydroxy-6-Glutathionyl-5,6-Dihydronaphthalene Glutathione-Lyase (Epoxide-Forming) (rxn04832_c), EC 2.5.1.18
   1-Nitronaphthalene-5,6-oxide + GSH <=> 1-Nitro-5-hydroxy-6-glutathionyl-5,6-dihydronaphthalene  (cytosol)
   Genes: hsi:BOX17_13615 or mrm:A7982_02346

7. 1-Nitro-7-Hydroxy-8-Glutathionyl-7,8-Dihydronaphthalene Glutathione-Lyase (Epoxide-Forming) (rxn04830_c), EC 2.5.1.18
   1-Nitronaphthalene-7,8-oxide + GSH <=> 1-Nitro-7-hydroxy-8-glutathionyl-7,8-dihydronaphthalene  (cytosol)
   Genes: hsi:BOX17_13615 or mrm:A7982_02346

8. 2,3-Dihydro-2-S-Glutathionyl-3-Hydroxy Bromobenzene Glutathione-Lyase (Epoxide-Forming) (rxn04873_c), EC 2.5.1.18
   Bromobenzene-2,3-oxide + GSH <=> 2,3-Dihydro-2-S-glutathionyl-3-hydroxy bromobenzene  (cytosol)
   Genes: hsi:BOX17_13615 or mrm:A7982_02346

9. 7,8-dihydro-7-hydroxy-8-S-glutathionyl-benzo[a]pyrene hydrolase (rxn15652_c), EC 2.5.1.18
   Benzo[a]pyrene-cis-7,8-dihydrodiol + GSH <=> 7,8-Dihydro-7-hydroxy-8-S-glutathionyl-benzo[a]pyrene + H2O  (cytosol)
   Genes: hsi:BOX17_13615 or mrm:A7982_02346

10. (1S)-Hydroxy-(2S)-Glutathionyl-1,2-Dihydronaphthalene Glutathione-Lyase (Epoxide-Forming) (rxn04811_c), EC 2.5.1.18
   (1S,2R)-Naphthalene epoxide + GSH <=> (1S)-Hydroxy-(2S)-glutathionyl-1,2-dihydronaphthalene  (cytosol)
   Genes: hsi:BOX17_13615 or mrm:A7982_02346

11. S-(2,2-Dichloro-1-Hydroxy)Ethyl-Glutathione 2,2-Dichloroacetaldehyde-Lyase (Glutathione-Forming) (rxn04894_c), EC 2.5.1.18
   2,2-Dichloroacetaldehyde + GSH <=> S-(2,2-Dichloro-1-hydroxy)ethyl glutathione  (cytosol)
   Genes: hsi:BOX17_13615 or mrm:A7982_02346

12. 4,5-Dihydro-4-Hydroxy-5-S-Glutathionyl-Benzo[A]Pyrene Glutathione-Lyase (Epoxide-Forming) (rxn04886_c), EC 2.5.1.18
   Benzo[a]pyrene-4,5-oxide + GSH <=> 4,5-Dihydro-4-hydroxy-5-S-glutathionyl-benzo[a]pyrene  (cytosol)
   Genes: hsi:BOX17_13615 or mrm:A7982_02346

13. 2-Bromoacetaldehyde:Glutathione S-(Formylmethyl)Transferase (rxn31883_c), EC 2.5.1.18
   2-Bromoacetaldehyde + GSH <=> HBr + S-(Formylmethyl)glutathione + H+  (cytosol)
   Genes: hsi:BOX17_13615 or mrm:A7982_02346

14. 1,2-Dibromoethane:Glutathione Ethylenetransferase (rxn32152_c), EC 2.5.1.18
   1,2-Dibromoethane + GSH <=> Glutathione episulfonium ion + H+ + 2 HBr  (cytosol)
   Genes: hsi:BOX17_13615 or mrm:A7982_02346

15. (1R)-Glutathionyl-(2R)-Hydroxy-1,2-Dihydronaphthalene Glutathione-Lyase (Epoxide-Forming) (rxn04810_c), EC 2.5.1.18
   GSH + (1S,2R)-Naphthalene epoxide <=> (1R)-Glutathionyl-(2R)-hydroxy-1,2-dihydronaphthalene  (cytosol)
   Genes: hsi:BOX17_13615 or mrm:A7982_02346

16. 3,4-Dihydro-3-Hydroxy-4-S-Glutathionyl Bromobenzene Glutathione-Lyase (Epoxide-Forming) (rxn04872_c), EC 2.5.1.18
   Bromobenzene-3,4-oxide + GSH <=> 3,4-Dihydro-3-hydroxy-4-S-glutathionyl bromobenzene  (cytosol)
   Genes: hsi:BOX17_13615 or mrm:A7982_02346

17. 1-Nitro-5-Glutathionyl-6-Hydroxy-5,6-Dihydronaphthalene Glutathione-Lyase (Epoxide-Forming) (rxn04833_c), EC 2.5.1.18
   GSH + 1-Nitronaphthalene-5,6-oxide <=> 1-Nitro-5-glutathionyl-6-hydroxy-5,6-dihydronaphthalene  (cytosol)
   Genes: hsi:BOX17_13615 or mrm:A7982_02346

18. (1R)-Hydroxy-(2R)-Glutathionyl-1,2-Dihydronaphthalene Glutathione-Lyase (Epoxide-Forming) (rxn04809_c), EC 2.5.1.18
   (1R,2S)-Naphthalene epoxide + GSH <=> (1R)-Hydroxy-(2R)-glutathionyl-1,2-dihydronaphthalene  (cytosol)
   Genes: hsi:BOX17_13615 or mrm:A7982_02346

19. 1-Nitro-7-Glutathionyl-8-Hydroxy-7,8-Dihydronaphthalene Glutathione-Lyase (Epoxide-Forming) (rxn04831_c), EC 2.5.1.18
   GSH + 1-Nitronaphthalene-7,8-oxide <=> 1-Nitro-7-glutathionyl-8-hydroxy-7,8-dihydronaphthalene  (cytosol)
   Genes: hsi:BOX17_13615 or mrm:A7982_02346

20. Trichloroethanol:NAD+ oxidoreductase (rxn32682_c), EC 1.1.1.1
   Chloral hydrate + NADH + H+ <=> Trichloroethanol + H2O + NAD  (cytosol)
   Genes: bxe:Bxe_C1266 or paej:H70737_30070 or efd:EFD32_0104

Genes: hsi:BOX17_13615, mrm:A7982_02346, bxe:Bxe_C1266, paej:H70737_30070, efd:EFD32_0104